One subsystem of KBase model GCF_000202835.1, a genome-scale metabolic model of Acidiphilium multivorum AIU301: 3 reactions and 5 genes.
The model file names no subsystems; reactions are grouped by the subsystem or pathway that their identifiers have in BiGG, VMH, KEGG or MetaCyc, so a group may be only a fragment of its pathway.

reaction | equation | compartment | EC | gene rule | PMID
D-Fructose-1,6-bisphosphate 1-phosphohydrolase | H2O + D-fructose-1,6-bisphosphate => Phosphate + D-fructose-6-phosphate | cytosol | 3.1.3.11 | ACMV_RS06650 or ACMV_RS05390 | -
D-fructose-1,6-bisphosphate D-glyceraldehyde-3-phosphate-lyase (glycerone-phosphate-forming) | D-fructose-1,6-bisphosphate <=> Glycerone-phosphate + Glyceraldehyde3-phosphate | cytosol | 4.1.2.13 | ACMV_RS05380 or ACMV_RS02325 | -
(2R)-O-phospho-3-sulfolactate sulfo-lyase | Phosphoenolpyruvate + Sulfite => (2R)-Phosphosulfolactate | cytosol | 4.4.1.19 | ACMV_RS09915 | -

Subsystem: Methane metabolism